A KEGG organism pathway
Organism: Maribacter sp. 1_2014MBL_MicDiv (Prokaryotes > Bacteria > Bacteroidota > Maribacter)
Genes are placed on KEGG's reference pathway by orthology. The organism may not use every step.

Reactions:
  Succinate semialdehyde => Succinate. Succinate semialdehyde + NAD+ + H2O <=> Succinate + NADH + H+ (R00713, EC 1.2.1.16). Catalysed by succinate-semialdehyde dehydrogenase / glutarate-semialdehyde dehydrogenase: YQ22_07740, YQ22_17640.
  Succinate semialdehyde => Succinate. Succinate semialdehyde + NADP+ + H2O <=> Succinate + NADPH + H+ (R00714, EC 1.2.1.16, 1.2.1.79). Catalysed by succinate-semialdehyde dehydrogenase / glutarate-semialdehyde dehydrogenase: YQ22_07740, YQ22_17640.
  L-Glutamate <=> Ammonia + 2-Oxoglutarate. L-Glutamate + NAD+ + H2O <=> 2-Oxoglutarate + Ammonia + NADH + H+ (R00243, EC 1.4.1.3). Catalysed by glutamate dehydrogenase (NAD(P)+): YQ22_14060.
  L-Glutamate <=> Ammonia + 2-Oxoglutarate. L-Glutamate + NADP+ + H2O <=> 2-Oxoglutarate + Ammonia + NADPH + H+ (R00248, EC 1.4.1.13, 1.4.1.3, 1.4.1.4). Catalysed by glutamate dehydrogenase (NAD(P)+): YQ22_14060; glutamate dehydrogenase (NADP+): YQ22_06930; glutamate synthase (NADPH) large chain: YQ22_04580; glutamate synthase (NADPH) small chain: gltD (YQ22_04585).
  L-Glutamine + 2-Oxoglutarate => L-Glutamate. 2 L-Glutamate + NADP+ <=> L-Glutamine + 2-Oxoglutarate + NADPH + H+ (R00114, EC 1.4.1.13). Catalysed by glutamate synthase (NADPH) large chain: YQ22_04580; glutamate synthase (NADPH) small chain: gltD.
  L-Glutamate => L-Glutamine. ATP + L-Glutamate + Ammonia <=> ADP + Orthophosphate + L-Glutamine (R00253, EC 6.3.1.2). Catalysed by glutamine synthetase: YQ22_13060, YQ22_13065.
  L-Glutamine => Ammonia + L-Glutamate. L-Glutamine + H2O <=> L-Glutamate + Ammonia (R00256, EC 3.5.1.2, 6.3.5.5). Catalysed by glutaminase: YQ22_02450; carbamoyl-phosphate synthase large subunit: YQ22_00390; carbamoyl-phosphate synthase small subunit: YQ22_11905.
  L-Glutamine => Carbamoyl phosphate. 2 ATP + L-Glutamine + HCO3- + H2O <=> 2 ADP + Orthophosphate + L-Glutamate + Carbamoyl phosphate (R00575, EC 6.3.5.5). Catalysed by carbamoyl-phosphate synthase large subunit: YQ22_00390; carbamoyl-phosphate synthase small subunit: YQ22_11905.
  2-Oxoglutaramate => 2-Oxoglutarate. 2-Oxoglutaramate + H2O <=> 2-Oxoglutarate + Ammonia (R00269, EC 3.5.1.3). Catalysed by omega-amidase: YQ22_06810.
  L-Glutamine => D-Glucosamine 6-phosphate. L-Glutamine + D-Fructose 6-phosphate <=> L-Glutamate + D-Glucosamine 6-phosphate (R00768, EC 2.6.1.16). Catalysed by glutamine---fructose-6-phosphate transaminase (isomerizing): YQ22_06730.
  L-Glutamine => 5-Phosphoribosylamine. 5-Phosphoribosylamine + Diphosphate + L-Glutamate <=> L-Glutamine + 5-Phospho-alpha-D-ribose 1-diphosphate + H2O (R01072, EC 2.4.2.14). Catalysed by amidophosphoribosyltransferase: YQ22_07310.
  (S)-1-Pyrroline-5-carboxylate <=> L-Glutamate. (S)-1-Pyrroline-5-carboxylate + NAD+ + 2 H2O <=> L-Glutamate + NADH + H+ (R00707, EC 1.2.1.88). Catalysed by 1-pyrroline-5-carboxylate dehydrogenase: YQ22_03810.
  (S)-1-Pyrroline-5-carboxylate <=> L-Glutamate. (S)-1-Pyrroline-5-carboxylate + NADP+ + 2 H2O <=> L-Glutamate + NADPH + H+ (R00708, EC 1.2.1.88). Catalysed by 1-pyrroline-5-carboxylate dehydrogenase: YQ22_03810.
  Pyruvate => L-Alanine. L-Alanine + NAD+ + H2O <=> Pyruvate + Ammonia + NADH + H+ (R00396, EC 1.4.1.1). Catalysed by alanine dehydrogenase: YQ22_06345, YQ22_16805.
  2-Oxosuccinamate => Oxaloacetate. 2-Oxosuccinamate + H2O <=> Oxaloacetate + Ammonia (R00348, EC 3.5.1.3). Catalysed by omega-amidase: YQ22_06810.
  L-Aspartate <=> Oxaloacetate. L-Aspartate + 2-Oxoglutarate <=> Oxaloacetate + L-Glutamate (R00355, EC 2.6.1.1). Catalysed by aspartate aminotransferase: YQ22_03515, YQ22_03830.
  L-Asparagine => L-Aspartate. L-Asparagine + H2O <=> L-Aspartate + Ammonia (R00485, EC 3.5.1.1). Catalysed by L-asparaginase: YQ22_10875.
  L-Aspartate <=> D-Aspartate (R00491, EC 5.1.1.13). Catalysed by aspartate racemase: YQ22_16315, YQ22_17650.
  L-Aspartate <=> L-Asparagine. ATP + L-Aspartate + L-Glutamine + H2O <=> AMP + Diphosphate + L-Asparagine + L-Glutamate (R00578, EC 6.3.5.4). Catalysed by asparagine synthase (glutamine-hydrolysing): asnB (YQ22_12660).
  L-Aspartate => N6-(1,2-Dicarboxyethyl)-AMP. GTP + IMP + L-Aspartate <=> GDP + Orthophosphate + N6-(1,2-Dicarboxyethyl)-AMP (R01135, EC 6.3.4.4). Catalysed by adenylosuccinate synthase: YQ22_14430.
  N6-(1,2-Dicarboxyethyl)-AMP => Fumarate. N6-(1,2-Dicarboxyethyl)-AMP <=> Fumarate + AMP (R01083, EC 4.3.2.2). Catalysed by adenylosuccinate lyase: YQ22_00260.
  L-Aspartate => N-Carbamoyl-L-aspartate. Carbamoyl phosphate + L-Aspartate <=> Orthophosphate + N-Carbamoyl-L-aspartate (R01397, EC 2.1.3.2). Catalysed by aspartate carbamoyltransferase catalytic subunit: YQ22_02600.
  L-Aspartate => N-(L-Arginino)succinate. ATP + L-Citrulline + L-Aspartate <=> AMP + Diphosphate + N-(L-Arginino)succinate (R01954, EC 6.3.4.5). Catalysed by argininosuccinate synthase: YQ22_05850.
  N-(L-Arginino)succinate => Fumarate. N-(L-Arginino)succinate <=> Fumarate + L-Arginine (R01086, EC 4.3.2.1). Catalysed by argininosuccinate lyase: YQ22_05900.

Compounds on the reference map, across all species:
Ammonia; Pyruvate; L-Glutamate; 2-Oxoglutarate; Oxaloacetate; L-Alanine; Succinate; L-Aspartate; L-Glutamine; Fumarate; L-Asparagine; Citrate; Carbamoyl phosphate; Succinate semialdehyde; 4-Aminobutanoate; D-Glucosamine 6-phosphate; D-Aspartate; N-Carbamoyl-L-aspartate; 2-Oxoglutaramate; N-Acetyl-L-aspartate; 2-Oxosuccinamate; 5-Phosphoribosylamine; N-(L-Arginino)succinate; N6-(1,2-Dicarboxyethyl)-AMP; (S)-1-Pyrroline-5-carboxylate; N-Acetylaspartylglutamate; beta-Citryl-L-glutamate; N-Acetylaspartylglutamylglutamate

Name of this pathway: Alanine, aspartate and glutamate metabolism - Maribacter sp. 1_2014MBL_MicDiv
KEGG pathway marm00250
Class: Metabolism > Amino acid metabolism

Related pathways:
  Glycolysis / Gluconeogenesis; Citrate cycle (TCA cycle); Arginine biosynthesis; Purine metabolism; Pyrimidine metabolism; Glycine, serine and threonine metabolism; Monobactam biosynthesis; Lysine biosynthesis; Arginine and proline metabolism; Histidine metabolism; beta-Alanine metabolism; Cyanoamino acid metabolism; D-Amino acid metabolism; Glutathione metabolism; Amino sugar and nucleotide sugar metabolism; Pyruvate metabolism; Glyoxylate and dicarboxylate metabolism; Butanoate metabolism; C5-Branched dibasic acid metabolism; Nicotinate and nicotinamide metabolism; Pantothenate and CoA biosynthesis; Porphyrin metabolism; Nitrogen metabolism
